Glyoxylate and dicarboxylate metabolism in Limosilactobacillus ingluviei DSM 15946
Subsystem of Lactobacillus ingluviei DSM 15946 (Tjmoutinho/Lactobacillus), a genome-scale metabolic model of Limosilactobacillus ingluviei DSM 15946. It holds 8 reactions and 6 genes.
The model file names no subsystems; reactions are grouped by the subsystem or pathway that their identifiers have in BiGG, VMH, KEGG or MetaCyc, so a group may be only a fragment of its pathway.

- NAD + Glycerate <-> NADH + H+ + Tartronate semialdehyde in the cytosol. (R)-Glycerate:NAD+ oxidoreductase (EC 1.1.1.60), encoded by 1423760_._3_._peg_._868 or 1423760_._3_._peg_._868.
- NADP + Glycerate <-> NADPH + H+ + Tartronate semialdehyde in the cytosol. (R)-Glycerate:NADP+ oxidoreductase (EC 1.1.1.60), encoded by 1423760_._3_._peg_._868 or 1423760_._3_._peg_._868.
- NADP + Glycolate <-> NADPH + Glyoxalate + H+ in the cytosol. Glycolate:NADP+ oxidoreductase (EC 1.1.1.26, 1.1.1.79), encoded by 1423760_._3_._peg_._833 and 1423760_._3_._peg_._833.
- NAD + Glycolate <-> NADH + Glyoxalate + H+ in the cytosol. Glycolate:NAD+ oxidoreductase (EC 1.1.1.26, 1.1.1.29, 1.1.99.14), encoded by (1423760_._3_._peg_._833 and 1423760_._3_._peg_._833) or 1423760_._3_._peg_._833.
- 4-Hydroxy-2-oxoglutarate <-> Pyruvate + Glyoxalate in the cytosol. 4-hydroxy-2-oxoglutarate glyoxylate-lyase (pyruvate-forming) (EC 4.1.3.16, 4.1.3.42), encoded by (1423760_._3_._peg_._603 and 1423760_._3_._peg_._603) or 1423760_._3_._peg_._603.
- CO2 + 2-Hydroxy-3-oxoadipate <-> 2-Oxoglutarate + Glyoxalate + H+ in the cytosol. 2-oxoglutarate:glyoxylate succinaldehydetransferase (decarboxylating) (EC 2.2.1.5), encoded by 1423760_._3_._peg_._1927.
- NAD + Glycine + Tetrahydrofolate <-> NADH + CO2 + NH3 + 5-10-Methylenetetrahydrofolate in the cytosol. glycine synthase (EC 1.4.4.2, 1.8.1.4, 2.1.2.10), encoded by 1423760_._3_._peg_._1349.
- H+ + Hydroxypyruvate <-> CO2 + Glycolaldehyde in the cytosol. hydroxypyruvate carboxy-lyase (glycolaldehyde-forming) (EC 4.1.1.40), encoded by 1423760_._3_._peg_._1365.